AGORA2 Staphylococcus aureus M1531: Beta-alanine metabolism
Organism: Staphylococcus aureus M1531
4 reactions and 3 genes.

1. Aminobutyraldehyde Dehydrogenase, EC 1.2.1.-, 1.2.1.19, 1.2.1.3
   4-Aminobutanal + Water + Nicotinamide adenine dinucleotide → 4-Aminobutanoate + 2 proton + Nicotinamide adenine dinucleotide - reduced  (cytosol)
   Genes: UEG_RS13455 or UEG_RS12570
   Rhea 19108; KEGG R02549; MetaNetX MNXR95191

2. 4-Aminobutyraldehyde:nad[c]+ oxidoreductase, EC 1.2.1.3
   4-Aminobutanal + Water + Nicotinamide adenine dinucleotide phosphate ⇌ 4-Aminobutanoate + 2 proton + Nicotinamide adenine dinucleotide phosphate - reduced  (cytosol)
   Genes: UEG_RS12570 or UEG_RS13455
   MetaNetX MNXR14923

3. Aspartate 1-Decarboxylase, EC 4.1.1.11, 4.1.1.15
   L-aspartate + proton → beta-alanine + Carbon dioxide  (cytosol)
   Genes: 1158500.3.2339.peg
   Rhea 19500; KEGG R00489; MetaNetX MNXR96077

4. Beta-Aminopropion Aldehyde:NAD+ Oxidoreductase
   beta-Aminopropion aldehyde + Water + Nicotinamide adenine dinucleotide → beta-alanine + 2 proton + Nicotinamide adenine dinucleotide - reduced  (cytosol)
   Genes: UEG_RS13455 or UEG_RS12570
   MetaNetX MNXR95891

Genes: UEG_RS13455, UEG_RS12570, 1158500.3.2339.peg